Organism: Homo sapiens
Category: Metabolic

## Reactions and transport
1. NADH + Dihydroxyacetone phosphate + Hydrogen Ion => NAD + Glycerol 3-phosphate; enzyme: Glycerol-3-phosphate dehydrogenase [NAD(+)], cytoplasmic (GPD1)
2. Isoheneicosanoyl-CoA + Glycerol 3-phosphate => Coenzyme A + LPA(i-21:0/0:0); enzyme: Glycerol-3-phosphate acyltransferase 1, mitochondrial (GPAM)
3. Isotetracosanoyl-CoA + LPA(i-21:0/0:0) => Coenzyme A + PA(i-21:0/i-24:0); enzyme: 1-acyl-sn-glycerol-3-phosphate acyltransferase alpha (AGPAT1)
4. Water + PA(i-21:0/i-24:0) => DG(i-21:0/i-24:0/0:0) + Phosphate; enzyme: Phosphatidate phosphatase LPIN1 (LPIN1)
5. DG(i-21:0/i-24:0/0:0) + Isooctadecanoyl-CoA => TG(i-21:0/i-24:0/i-18:0) + Coenzyme A; enzyme: Diacylglycerol O-acyltransferase 1 (DGAT1)

## Linked pathways
Glycolysis via Dihydroxyacetone phosphate

## Proteins
Glycerol-3-phosphate acyltransferase 1, mitochondrial (GPAM, Q9HCL2); Glycerol-3-phosphate dehydrogenase [NAD(+)], cytoplasmic (GPD1, P21695); 1-acyl-sn-glycerol-3-phosphate acyltransferase alpha (AGPAT1, Q99943); Diacylglycerol O-acyltransferase 1 (DGAT1, O75907); Phosphatidate phosphatase LPIN1 (LPIN1, Q14693)

## Metabolites
Coenzyme A; DG(i-21:0/i-24:0/0:0); Dihydroxyacetone phosphate; Glycerol 3-phosphate; Hydrogen Ion; Isoheneicosanoyl-CoA; Isooctadecanoyl-CoA; Isotetracosanoyl-CoA; LPA(i-21:0/0:0); NAD; NADH; PA(i-21:0/i-24:0); Phosphate; TG(i-21:0/i-24:0/i-18:0); Water

## Summary
A triglyceride (TG, triacylglycerol, TAG, or triacylglyceride) is an ester derived from glycerol and three fatty acids. Triglycerides are the main constituents of body fat in humans and other animals, as well as vegetable fat. They are also present in the blood to enable the bidirectional transference of adipose fat and blood glucose from the liver, and are a major component of human skin oils. (Wikipedia) De novo biosynthesis of triglycerides is also known as the phosphatidic acid pathway, and it is mainly associated with the liver and adipose tissue. All membrane-localized enzymes are coloured dark green in the image. First, dihydroxyacetone phosphate (or glycerone phosphate) from glycolysis is used by the cytosolic enzyme glycerol-3-phosphate dehydrogenase [NAD(+)] to synthesize sn-glycerol 3-phosphate. Second, the mitochondrial outer membrane enzyme glycerol-3-phosphate acyltransferase esterifies an acyl-group to the sn-1 position of sn-glycerol 3-phosphate to form 1-acyl-sn-glycerol 3-phosphate (lysophosphatidic acid or LPA). The next three steps are localized to the endoplasmic reticulum membrane. The enzyme 1-acyl-sn-glycerol-3-phosphate acyltransferase converts LPA into phosphatidic acid (1,2-diacyl-sn-glycerol 3-phosphate) by esterifying an acyl-group to the sn-2 position of the glycerol backbone. Next, magnesium-dependent phosphatidate phosphatase catalyzes the conversion of phosphatidic acid into diacylglycerol. Last, the enzyme diacylglycerol O-acyltransferase synthesizes triacylglycerol from diacylglycerol and a fatty acyl-CoA.

## References
PMID 18238778, PMID 21873652, PMID 16214399, PMID 8944226, PMID 24549054, PMID 7772607, PMID 14702039, PMID 17974005

Pathway: De Novo Triacylglycerol Biosynthesis TG(i-21:0/i-24:0/i-18:0) (SMP0041574, PW042478)